D-galactose degradation I (Leloir pathway) in an organism or community that the file does not name
Subsystem of YL27 (AGStecher/OMM12-Resource), a genome-scale metabolic model of an organism or community that the file does not name. It holds 14 reactions and 4 genes.

- UDP-glucose ⇌ UDP-galactose in the cytosol. UDPglucose 4-epimerase (EC 5.1.3.2), encoded by QQR08713_1.
- UDP-glucose + D-Galactose 1-phosphate ⇌ Glucose-1-phosphate + UDP-galactose in the cytosol. UDPglucose:alpha-D-galactose-1-phosphate uridylyltransferase (EC 2.7.7.12), no gene assigned.
- Glucose-1-phosphate ⇌ D-glucose-6-phosphate in the cytosol. alpha-D-Glucose 1-phosphate 1,6-phosphomutase (EC 5.4.2.2, 2.7.5.1), encoded by QQR08976_1.
- Glucose-1-phosphate ⇌ beta-D-Glucose 6-phosphate in the cytosol. alpha-D-glucose 1,6-phosphomutase (EC 5.4.2.2, 2.7.5.1), encoded by QQR08976_1.
- UDP-N-acetylglucosamine ⇌ UDP-N-acetyl-D-galactosamine in the cytosol. UDP-N-acetyl-D-glucosamine 4-epimerase (EC 5.1.3.7), encoded by QQR08713_1.
- Ribose 1-phosphate ⇌ ribose-5-phosphate in the cytosol. D-Ribose 1,5-phosphomutase (EC 5.4.2.2, 2.7.5.1), encoded by QQR08976_1.
- D-Glucose ⇌ beta-D-Glucose in the cytosol. D-glucose 1-epimerase (EC 5.1.3.3), encoded by QQR09944_1.
- dTDPglucose ⇌ dTDP-galactose in the cytosol. dTDPglucose 4-epimerase (EC 5.1.3.2), encoded by QQR08713_1.
- alpha-D-Hexose 1-phosphate ⇌ alpha-D-Hexose 6-phosphate in the cytosol. alpha-D-Hexose 1-phosphate 1,6-phosphomutase (EC 5.4.2.2, 2.7.5.1), encoded by QQR08976_1.
- beta D-Galactose ⇌ Galactose in the cytosol. aldose-1-epimerase (EC 5.1.3.3), encoded by QQR09944_1.
- ATP + Galactose → H+ + ADP + D-Galactose 1-phosphate in the cytosol. ATP:D-galactose 1-phosphotransferase (EC 2.7.1.6), encoded by QQR09945_1.
- Ribose 1-phosphate ⇌ alpha-D-Ribose 5-phosphate in the cytosol. D-Ribose 1,5-phosphomutase (EC 5.4.2.2, 2.7.5.1), encoded by QQR08976_1.
- ATP + beta D-Galactose → H+ + ADP + D-Galactose 1-phosphate in the cytosol. ATP:D-galactose 1-phosphotransferase (EC 2.7.1.6), encoded by QQR09945_1.
- ATP + alpha-D-Galactose → H+ + ADP + D-Galactose 1-phosphate in the cytosol. ATP:D-galactose 1-phosphotransferase (EC 2.7.1.6), encoded by QQR09945_1.

Genes: QQR08713_1, QQR08976_1, QQR09945_1, QQR09944_1